ModelinRefCondition_2dhp (SystemsBioinformatics/cbmpy): Riboflavin metabolism
Organism: an organism or community that the file does not name
3 reactions.
The model file names no subsystems; reactions are grouped by the subsystem or pathway that their identifiers have in BiGG, VMH, KEGG or MetaCyc, so a group may be only a fragment of its pathway.

1. acid phosphatase (FMN) (ACP1_FMN), EC 3.1.3.102, 3.1.3.2
   H2O + FMN → Phosphate + Riboflavin  (cytosol)

2. GTP cyclohydrolase II (GTPCII)
   3 H2O + GTP → 2 H+ + Diphosphate + Formate + 2,5-Diamino-6-hydroxy-4-(5'-phosphoribosylamino)-pyrimidine  (cytosol)

3. diaminohydroxyphosphoribosylaminopyrimidine deaminase (DHPPDA)
   H+ + H2O + 2,5-Diamino-6-hydroxy-4-(5'-phosphoribosylamino)-pyrimidine → Ammonium + 5-Amino-6-(5'-phosphoribosylamino)uracil  (cytosol)